One subsystem of iJL208 with inactive CHTNDAe (jclachance/iJL208), a genome-scale metabolic model of an organism or community that the file does not name: 3 reactions and 2 genes.

1. L methionine S oxide reductase trdrd
   L Methionine S oxide + Reduced thioredoxin → H2O + L-Methionine + Oxidized thioredoxin  (cytosol)
   Genes: Mfl050

2. L methionine S oxide reductase H2O2
   Hydrogen peroxide + L-Methionine → H2O + L Methionine S oxide  (cytosol)
   Genes: Mfl050

3. thioredoxin reductase (NADPH), EC 1.6.4.5, 1.8.1.9
   H+ + NADPH + Oxidized thioredoxin → NADP+ + Reduced thioredoxin  (cytosol)
   Genes: Mfl064

Subsystem: Oxydoreduction balance